tetrahydromonapterin biosynthesis in an organism or community that the file does not name
Subsystem of GCA_003479805.1 (dienerlab/2026_strain_course), a genome-scale metabolic model of an organism or community that the file does not name. It holds 5 reactions and 1 gene.

reaction | equation | compartment | EC | gene rule | PMID
GTP 7,8-8,9-dihydrolase | H2O + GTP => 2 H+ + Formate + 7,8-Dihydroneopterin 3'-triphosphate | cytosol | 3.5.4.16 | QUHV01000009_1_40 | -
formamidopyrimidine nucleoside triphosphate amidohydrolase | H2O + Formamidopyrimidine nucleoside triphosphate <=> H+ + Formate + 2,5-Diaminopyrimidine nucleoside triphosphate | cytosol | 3.5.4.16 | QUHV01000009_1_40 | -
2,5-Diaminopyrimidine nucleoside triphosphate mutase | 2,5-Diaminopyrimidine nucleoside triphosphate <=> 2,5-Diamino-6-(5'-triphosphoryl-3',4'-trihydroxy-2'-oxopentyl)- amino-4-oxopyrimidine | cytosol | 3.5.4.16 | QUHV01000009_1_40 | -
2-Amino-4-hydroxy-6-(erythro-1,2,3-trihydroxypropyl) dihydropteridine triphosphate hydrolase | 2,5-Diamino-6-(5'-triphosphoryl-3',4'-trihydroxy-2'-oxopentyl)- amino-4-oxopyrimidine => H2O + 7,8-Dihydroneopterin 3'-triphosphate | cytosol | 3.5.4.16 | QUHV01000009_1_40 | -
GTP 8,9-hydrolase | H2O + GTP => H+ + Formamidopyrimidine nucleoside triphosphate | cytosol | 3.5.4.16 | QUHV01000009_1_40 | -